Chloroalkane and chloroalkene degradation - Rhodococcus sp. BH4
KEGG pathway rhbh00625
Organism: Rhodococcus sp. BH4 (Prokaryotes > Bacteria > Actinomycetota > Rhodococcus)
The steps and any description are KEGG's general ones. This genome's genes are matched to them by orthology.
Only part of this genome's gene assignments is listed here.
Class: Metabolism > Xenobiotics biodegradation and metabolism

## Reactions
Chloroacetaldehyde => Chloroacetic acid. Chloroacetaldehyde + NAD+ + H2O <=> Chloroacetic acid + NADH + H+ (R05286, EC 1.2.1.3). Catalysed by aldehyde dehydrogenase (NAD+): A0W34_02705, A0W34_05250, A0W34_16150, A0W34_23760, A0W34_29525, A0W34_30045, A0W34_30215, A0W34_30360.
trans-3-Chloro-2-propene-1-ol => trans-3-Chloroallyl aldehyde. trans-3-Chloro-2-propene-1-ol + NAD+ <=> trans-3-Chloroallyl aldehyde + NADH + H+ (R05233, EC 1.1.1.1). Catalysed by S-(hydroxymethyl)glutathione dehydrogenase / alcohol dehydrogenase: A0W34_17475; alcohol dehydrogenase, propanol-preferring: A0W34_11525, A0W34_27365, A0W34_30920, A0W34_31410.
trans-3-Chloroallyl aldehyde => trans-3-Chloroacrylic acid. trans-3-Chloroallyl aldehyde + H2O <=> trans-3-Chloroacrylic acid + 2 H+ (R05237, EC 1.2.1.3). Catalysed by aldehyde dehydrogenase (NAD+): A0W34_02705, A0W34_05250, A0W34_16150, A0W34_23760, A0W34_29525, A0W34_30045, A0W34_30215, A0W34_30360.
cis-3-Chloro-2-propene-1-ol => cis-3-Chloroallyl aldehyde. cis-3-Chloro-2-propene-1-ol + NAD+ <=> cis-3-Chloroallyl aldehyde + NADH + H+ (R05234, EC 1.1.1.1). Catalysed by S-(hydroxymethyl)glutathione dehydrogenase / alcohol dehydrogenase: A0W34_17475; alcohol dehydrogenase, propanol-preferring: A0W34_11525, A0W34_27365, A0W34_30920, A0W34_31410.
cis-3-Chloroallyl aldehyde => cis-3-Chloroacrylic acid. cis-3-Chloroallyl aldehyde + H2O <=> cis-3-Chloroacrylic acid + 2 H+ (R05238, EC 1.2.1.3). Catalysed by aldehyde dehydrogenase (NAD+): A0W34_02705, A0W34_05250, A0W34_16150, A0W34_23760, A0W34_29525, A0W34_30045, A0W34_30215, A0W34_30360.
